AGORA2 Escherichia coli MP021561 3: Sulfur metabolism
Organism: Escherichia coli MP021561 3
12 reactions and 21 genes.

reaction | equation | compartment | EC | gene rule | PMID
ACOASL: S-Alkyl-L-cysteine S-oxide alkyl-sulfenate-lyase | S-Alkyl-L-cysteine S-oxide ⇌ 2-aminoacrylic acid + Alkyl sulfenate | cytosol | - | ECMP0215613_RS19270 or WP_001315867.1 | -
APSRmq: Adenosine phosphosulfate reductase (Menaquinol) | Menaquinol 8 + Phosphoadenosine phosphosulfate → 2 proton + Menaquinone 8 + adenosine 3,5-bismonophosphate(4-) + Sulfite | cytosol | 1.8.4.8 | 1116137.3.3385_12.peg | -
SULRi: sulfite reductase (NADPH2) | 5 proton + 3 Nicotinamide adenine dinucleotide phosphate - reduced + Sulfite → 3 Water + Hydrogen sulfide + 3 Nicotinamide adenine dinucleotide phosphate | cytosol | 1.8.1.2 | 1116137.3.3386_14.peg or 1116137.3.3387_15.peg | -
THSFST: Thiosulfate Sulfurtransferase | hydrogen cyanide + thiosulfate(2-) ⇌ proton + Sulfite + thiocyanate | cytosol | 2.8.1.1 | ECMP0215613_RS21140 | -
H2O2OR: thiol-containing-reductant:hydroperoxide oxidoreductase | 2 Aryl thiol + Hydroperoxide ⇌ Water + alcohol + Oxidized thiol-containing reductant (R-S-S-R) | cytosol | - | WP_001068682.1 | -
MPTGPH: S-Methyl-3-phospho-1-thio-D-glycerate phosphohydrolase | Water + S-Methyl-3-phospho-1-thio-D-glycerate ⇌ proton + S-Methyl-1-thio-D-glycerate + hydrogenphosphate | cytosol | - | ECMP0215613_RS20930 or WP_001031727.1 | -
SACALDACT: Sulfoacetaldehyde acetyltransferase | hydrogenphosphate + Sulfoacetaldehyde → Acetyl phosphate + proton + Sulfite | cytosol | 2.3.3.15 | WP_001285909.1 or ECMP0215613_RS04715 | -
SADT2: Sulfate adenyltransferase | ATP + GTP + Water + sulfate → 5-adenylyl sulfate(2-) + GDP + hydrogenphosphate + Diphosphate | cytosol | 2.7.7.4 | ECMP0215613_RS17035 and (ECMP0215613_RS17040 or WP_000372108.1) | -
TAUDO: Taurine dioxygenase | 2-Oxoglutarate + O2 + Taurine → Aminoacetaldehyde + Carbon dioxide + proton + Sulfite + Succinate | cytosol | 1.14.11.17 | ECMP0215613_RS04875 | -
TFMO2: FMN-dependent monooxygenase taurine | Reduced FMN + O2 + Taurine → Aminoacetaldehyde + FMN + Water + proton + Sulfite | cytosol | - | WP_000055996.1 or ECMP0215613_RS07870 | -
PAAMOR: AMP,sulfite:thioredoxin-disulfide oxidoreductase(adenosine-5-phosphosulfate-forming) | Water + Phosphoadenosine phosphosulfate + Reduced thioredoxin → AMP + 2 proton + hydrogenphosphate + Sulfite + Oxidized thioredoxin | cytosol | 1.8.4.10 | ECMP0215613_RS17095 and unknown gene | -
TRDRr: Thioredoxin reductase (EC 1.8.1.9) | proton + Nicotinamide adenine dinucleotide phosphate - reduced + Oxidized thioredoxin ⇌ Nicotinamide adenine dinucleotide phosphate + Reduced thioredoxin | cytosol | 1.8.1.9 | ECMP0215613_RS07630 or WP_000537418.1 or WP_001177183.1 | -

Genes: ECMP0215613_RS19270, WP_001315867.1, 1116137.3.3385_12.peg, WP_001068682.1, ECMP0215613_RS20930, WP_001031727.1, ECMP0215613_RS17095, WP_001285909.1, ECMP0215613_RS04715, ECMP0215613_RS17035, ECMP0215613_RS17040, WP_000372108.1, 1116137.3.3386_14.peg, 1116137.3.3387_15.peg, ECMP0215613_RS04875, WP_000055996.1, ECMP0215613_RS07870, ECMP0215613_RS21140, ECMP0215613_RS07630, WP_000537418.1, WP_001177183.1